Caprolactam degradation - Acidovorax sp. KKS102
KEGG pathway ack00930
Organism: Acidovorax sp. KKS102 (Prokaryotes > Bacteria > Betaproteobacteria > Acidovorax)
Derived from the reference map by orthology, which does not show that the pathway is active here.
Class: Metabolism > Xenobiotics biodegradation and metabolism

Reactions
  epsilon-Caprolactone => 6-Hydroxyhexanoic acid. epsilon-Caprolactone + H2O <=> 6-Hydroxyhexanoic acid (R03751, EC 3.1.1.17). Catalysed by gluconolactonase: C380_13035.
  5-Carboxy-2-pentenoyl-CoA => (3S)-3-Hydroxyadipyl-CoA. 5-Carboxy-2-pentenoyl-CoA + H2O <=> (3S)-3-Hydroxyadipyl-CoA (R06942, EC 4.2.1.17). Catalysed by enoyl-CoA hydratase: C380_19765; 3-hydroxyacyl-CoA dehydrogenase / enoyl-CoA hydratase / 3-hydroxybutyryl-CoA epimerase: C380_03360.
  (3S)-3-Hydroxyadipyl-CoA => 3-Oxoadipyl-CoA. (3S)-3-Hydroxyadipyl-CoA + NAD+ <=> 3-Oxoadipyl-CoA + NADH + H+ (R06941, EC 1.1.1.35). Catalysed by 3-hydroxyacyl-CoA dehydrogenase / enoyl-CoA hydratase / 3-hydroxybutyryl-CoA epimerase: C380_03360.
  Cyclohexane => Cyclohexanol. Cyclohexane + Oxygen + NADH + H+ <=> Cyclohexanol + NAD+ + H2O (R06945, EC 1.14.15.3). Catalysed by alkane 1-monooxygenase: C380_12125.
